Pool reactions in Homo sapiens
Subsystem of blankName (saracardoso/Metabolic_Models), a genome-scale metabolic model of Homo sapiens. It holds 25 reactions and 19 genes.

1. MAR00010, EC 3.1.1.23
   1-acylglycerol-VLDL pool + H2O => glycerol + fatty acid-VLDL pool  (cytosol)
   Genes: MGLL or ABHD12 or ABHD6

2. MAR00011
   0.5 fatty acid-chylomicron pool + 0.5 fatty acid-VLDL pool => fatty acid-uptake pool  (extracellular) Closed in the default model.

3. MAR00012
   fatty acid-uptake pool => 0.0001 (10Z)-heptadecenoic acid + 0.0001 (11Z,14Z)-eicosadienoic acid + 0.0001 (11Z,14Z,17Z)-eicosatrienoic acid + 0.0001 (13Z)-eicosenoic acid + 0.0001 (13Z)-octadecenoic acid + 0.0001 (13Z,16Z)-docosadienoic acid + 0.0001 (4Z,7Z,10Z,13Z,16Z)-DPA + 0.0001 (6Z,9Z)-octadecadienoic acid + 0.0001 (6Z,9Z,12Z,15Z,18Z)-TPA + 0.0001 (6Z,9Z,12Z,15Z,18Z,21Z)-THA + 0.0001 (7Z)-octadecenoic acid + 0.0001 (7Z)-tetradecenoic acid + 0.0001 (9E)-tetradecenoic acid + 0.0001 (9Z,12Z,15Z,18Z)-TTA + 0.0001 (9Z,12Z,15Z,18Z,21Z)-TPA + 0.0001 10,13,16,19-docosatetraenoic acid + 0.0001 10,13,16-docosatriynoic acid + 0.0001 12,15,18,21-tetracosatetraenoic acid + 0.0001 13,16,19-docosatrienoic acid + 0.0001 7-palmitoleic acid + 0.0001 8,11-eicosadienoic acid + 0.0001 9-eicosenoic acid + 0.0001 9-heptadecylenic acid + 0.0001 adrenic acid + 0.0082 arachidonate + 0.0001 behenic acid + 0.0001 cerotic acid + 0.0001 cis-cetoleic acid + 0.0001 cis-erucic acid + 0.0001 cis-gondoic acid + 0.0001 cis-vaccenic acid + 0.0041 DHA + 0.002 dihomo-gamma-linolenate + 0.0001 DPA + 0.0001 eicosanoate + 0.0001 elaidate + 0.001 EPA + 0.0001 gamma-linolenate + 0.0001 henicosanoic acid + 0.0001 lauric acid + 0.0001 lignocerate + 0.1535 linoleate + 0.0092 linolenate + 0.0001 margaric acid + 0.0001 mead acid + 0.0338 myristic acid + 0.0001 nervonic acid + 0.0001 nonadecylic acid + 0.3837 oleate + 0.0001 omega-3-arachidonic acid + 0.3015 palmitate + 0.0522 palmitolate + 0.0001 pentadecylic acid + 0.0001 physeteric acid + 0.046 stearate + 0.0001 stearidonic acid + 0.0001 tricosanoic acid + 0.0001 tridecylic acid + 0.0001 ximenic acid  (extracellular) Closed in the default model.

4. MAR00013, EC 3.1.1.34
   HDL => 20 cholesterol + 160 cholesterol-ester pool + HDL remnant  (extracellular)
   Genes: LPL Closed in the default model.

5. MAR00014, EC 3.1.1.34
   LDL => 680 cholesterol + 1515 cholesterol-ester pool + LDL remnant  (extracellular)
   Genes: LPL Closed in the default model.

6. MAR00477
   2 bile-PC pool + PC-LD pool + PE-LD pool => phospholipids extracellular pool  (extracellular) Closed in the default model.

7. MAR01185
   4(R)-hydroxy-dodec-(6Z)-enoate + CoA => (2E)-dodecenoyl-CoA + H+ + O2  (mitochondria)

8. MAR01227
   4(S)-hydroxy-dodec-(6Z)-enoate + CoA => (2E)-dodecenoyl-CoA + H+ + O2  (mitochondria)

9. MAR05233
   HDL remnant => 2 apoA1 + 30 H+ + 90 PC-LD pool + 25 PE-LD pool + 30 PS-LD pool + 75 SM pool  (lysosome) Closed in the default model.

10. MAR05234
   2 apoA1 + 20 cholesterol + 160 cholesterol-ester pool + 30 H+ + 90 PC-LD pool + 25 PE-LD pool + 30 PS-LD pool + 75 SM pool => HDL  (endoplasmic reticulum) Closed in the default model.

11. MAR05238
   LDL remnant => 25 2-lysolecithin pool + apoB100 + 110 CDP-diacylglycerol-LD-PI pool + 220 H+ + 425 PC-LD pool + 30 PE-LD pool + 160 SM pool  (lysosome)

12. MAR05239
   25 2-lysolecithin pool + apoB100 + 110 CDP-diacylglycerol-LD-PI pool + 680 cholesterol + 1515 cholesterol-ester pool + 220 H+ + 425 PC-LD pool + 30 PE-LD pool + 160 SM pool => LDL  (endoplasmic reticulum) Closed in the default model.

13. MAR05243
   VLDL remnant => 165 2-lysolecithin pool + apoB100 + 7 apoE + 500 cholesterol + 1645 cholesterol-ester pool + H+ + 2165 PC-LD pool + 185 PE-LD pool + PI pool + 755 SM pool  (lysosome)

14. cholesterol-ester pool formation and breakdown (MAR10037)
   cholesterol-ester pool <=> 0.0004 cholesterol-ester-10,13,16,19-docosa + 0.0004 cholesterol-ester-10,13,16-docosa + 0.0004 cholesterol-ester-10-hepta + 0.0004 cholesterol-ester-11,14,17-eico + 0.0004 cholesterol-ester-11,14-eicosa + 0.0004 cholesterol-ester-11-docose + 0.0004 cholesterol-ester-11-eico + 0.0004 cholesterol-ester-12,15,18,21-tetracosa + 0.0004 cholesterol-ester-13,16,19-doco + 0.0004 cholesterol-ester-13,16-docosa + 0.0004 cholesterol-ester-13-docose + 0.0004 cholesterol-ester-13-eicose + 0.0004 cholesterol-ester-13-octade + 0.0004 cholesterol-ester-15-tetra + 0.0278 cholesterol-ester-4,7,10,13,16,19-doco + 0.0038 cholesterol-ester-4,7,10,13,16-docosa + 0.0116 cholesterol-ester-5,8,11,14,17-eico + 0.0004 cholesterol-ester-5,8,11-eico + 0.0004 cholesterol-ester-5-tetra + 0.0004 cholesterol-ester-6,9,12,15,18,21-tetra + 0.0004 cholesterol-ester-6,9,12,15,18-tetraco + 0.0025 cholesterol-ester-6,9,12,15-octa + 0.0004 cholesterol-ester-6,9-octa + 0.0059 cholesterol-ester-7,10,13,16,19-docosa + 0.0014 cholesterol-ester-7,10,13,16-docosa + 0.0004 cholesterol-ester-7-hexa + 0.0004 cholesterol-ester-7-octade + 0.0004 cholesterol-ester-7-tetrade + 0.0115 cholesterol-ester-8,11,14,17-eico + 0.0004 cholesterol-ester-8,11-eico + 0.0004 cholesterol-ester-9,12,15,18,21-tetra + 0.0004 cholesterol-ester-9,12,15,18-tetraco + 0.0004 cholesterol-ester-9-eicose + 0.0004 cholesterol-ester-9-heptade + 0.0004 cholesterol-ester-9-octa + 0.0004 cholesterol-ester-9-tetrade + 0.1083 cholesterol-ester-arach + 0.025 cholesterol-ester-cis-vac + 0.0215 cholesterol-ester-dihomo-gamma + 0.0004 cholesterol-ester-docosa + 0.0004 cholesterol-ester-eico + 0.0029 cholesterol-ester-gamma-lin + 0.0004 cholesterol-ester-heneico + 0.0004 cholesterol-ester-hepta + 0.0004 cholesterol-ester-hexacosa + 0.0004 cholesterol-ester-hexecose + 0.0004 cholesterol-ester-laur + 0.1915 cholesterol-ester-lin + 0.0084 cholesterol-ester-linolen + 0.0133 cholesterol-ester-myrist + 0.0004 cholesterol-ester-nanode + 0.1545 cholesterol-ester-ol + 0.222 cholesterol-ester-palm + 0.0219 cholesterol-ester-palmn + 0.0004 cholesterol-ester-penta + 0.1498 cholesterol-ester-stea + 0.0004 cholesterol-ester-tetraco + 0.0004 cholesterol-ester-trico + 0.0004 cholesterol-ester-tridec  (lysosome)

15. MAR05244
   165 2-lysolecithin pool + apoB100 + 7 apoE + 500 cholesterol + 1645 cholesterol-ester pool + H+ + 2165 PC-LD pool + 185 PE-LD pool + PI pool + 755 SM pool + 10385 TAG-VLDL pool => VLDL  (endoplasmic reticulum) Closed in the default model.

16. MAR05247
   chylomicron remnant => 2-lysolecithin pool + apoB48 + apoE + 2 cholesterol + 3 cholesterol-ester pool + 2 H+ + PC-LD pool + PE-LD pool + PI pool + PS-LD pool + SM pool + 90 TAG-chylomicron pool  (lysosome)

17. MAR09022
   TAG-extraction => 0.5 TAG-chylomicron pool + 0.5 TAG-VLDL pool  (extracellular)

18. 1-acylglycerol-3-phosphate pool formation and breakdown (MAR10035)
   1-acylglycerol-3P pool <=> 0.0004 1-acylglycerol-3P-10,13,16,19-doco + 0.0004 1-acylglycerol-3P-10,13,16-docosa + 0.0004 1-acylglycerol-3P-10-heptade + 0.0004 1-acylglycerol-3P-11,14,17-eico + 0.0004 1-acylglycerol-3P-11,14-eicosa + 0.0004 1-acylglycerol-3P-11-docose + 0.0004 1-acylglycerol-3P-11-eico + 0.0004 1-acylglycerol-3P-12,15,18,21-tetra + 0.0004 1-acylglycerol-3P-13,16,19-doco + 0.0004 1-acylglycerol-3P-13,16-docosa + 0.0004 1-acylglycerol-3P-13-docose + 0.0004 1-acylglycerol-3P-13-eicose + 0.0004 1-acylglycerol-3P-13-octade + 0.0004 1-acylglycerol-3P-15-tetra + 0.0278 1-acylglycerol-3P-4,7,10,13,16,19-doco + 0.0038 1-acylglycerol-3P-4,7,10,13,16-docosa + 0.0116 1-acylglycerol-3P-5,8,11,14,17-eico + 0.0004 1-acylglycerol-3P-5,8,11-eico + 0.0004 1-acylglycerol-3P-5-tetrade + 0.0004 1-acylglycerol-3P-6,9,12,15,18,21-tetra + 0.0004 1-acylglycerol-3P-6,9,12,15,18-tetraco + 0.0025 1-acylglycerol-3P-6,9,12,15-octa + 0.0004 1-acylglycerol-3P-6,9-octa + 0.0059 1-acylglycerol-3P-7,10,13,16,19-docosa + 0.0014 1-acylglycerol-3P-7,10,13,16-docosa + 0.0004 1-acylglycerol-3P-7-hexade + 0.0004 1-acylglycerol-3P-7-octade + 0.0004 1-acylglycerol-3P-7-tetrade + 0.0115 1-acylglycerol-3P-8,11,14,17-eico + 0.0004 1-acylglycerol-3P-8,11-eico + 0.0004 1-acylglycerol-3P-9,12,15,18,21-tetra + 0.0004 1-acylglycerol-3P-9,12,15,18-tetraco + 0.0004 1-acylglycerol-3P-9-eicose + 0.0004 1-acylglycerol-3P-9-heptade + 0.0004 1-acylglycerol-3P-9-octade + 0.0004 1-acylglycerol-3P-9-tetrade + 0.1083 1-acylglycerol-3P-arach + 0.025 1-acylglycerol-3P-cis-vac + 0.0215 1-acylglycerol-3P-dihomo-gamma + 0.0004 1-acylglycerol-3P-docosa + 0.0004 1-acylglycerol-3P-eico + 0.0029 1-acylglycerol-3P-gamma-lin + 0.0004 1-acylglycerol-3P-heneico + 0.0004 1-acylglycerol-3P-heptade + 0.0004 1-acylglycerol-3P-hexacosa + 0.0004 1-acylglycerol-3P-hexecose + 0.0004 1-acylglycerol-3P-laur + 0.1915 1-acylglycerol-3P-lin + 0.0084 1-acylglycerol-3P-linolen + 0.0133 1-acylglycerol-3P-myrist + 0.0004 1-acylglycerol-3P-nanode + 0.1545 1-acylglycerol-3P-ol + 0.222 1-acylglycerol-3P-palm + 0.0219 1-acylglycerol-3P-palmn + 0.0004 1-acylglycerol-3P-pentade + 0.1498 1-acylglycerol-3P-stea + 0.0004 1-acylglycerol-3P-tetraco + 0.0004 1-acylglycerol-3P-trico + 0.0004 1-acylglycerol-3P-tridec  (cytosol)

19. MAR00561
   0.0001 1-acylglycerol-3P-10,13,16,19-doco + 0.0001 1-acylglycerol-3P-10,13,16-docosa + 0.0001 1-acylglycerol-3P-10-heptade + 0.0001 1-acylglycerol-3P-11,14,17-eico + 0.0001 1-acylglycerol-3P-11,14-eicosa + 0.0001 1-acylglycerol-3P-11-docose + 0.0001 1-acylglycerol-3P-11-eico + 0.0001 1-acylglycerol-3P-12,15,18,21-tetra + 0.0001 1-acylglycerol-3P-13,16,19-doco + 0.0001 1-acylglycerol-3P-13,16-docosa + 0.0001 1-acylglycerol-3P-13-docose + 0.0001 1-acylglycerol-3P-13-eicose + 0.0001 1-acylglycerol-3P-13-octade + 0.0001 1-acylglycerol-3P-15-tetra + 0.0081 1-acylglycerol-3P-4,7,10,13,16,19-doco + 0.0016 1-acylglycerol-3P-4,7,10,13,16-docosa + 0.0003 1-acylglycerol-3P-5,8,11,14,17-eico + 0.0001 1-acylglycerol-3P-5,8,11-eico + 0.0001 1-acylglycerol-3P-5-tetrade + 0.0001 1-acylglycerol-3P-6,9,12,15,18,21-tetra + 0.0001 1-acylglycerol-3P-6,9,12,15,18-tetraco + 0.0025 1-acylglycerol-3P-6,9,12,15-octa + 0.0001 1-acylglycerol-3P-6,9-octa + 0.0018 1-acylglycerol-3P-7,10,13,16,19-docosa + 0.0032 1-acylglycerol-3P-7,10,13,16-docosa + 0.0229 1-acylglycerol-3P-7-hexade + 0.0001 1-acylglycerol-3P-7-octade + 0.0001 1-acylglycerol-3P-7-tetrade + 0.0001 1-acylglycerol-3P-8,11,14,17-eico + 0.0001 1-acylglycerol-3P-8,11-eico + 0.0001 1-acylglycerol-3P-9,12,15,18,21-tetra + 0.0001 1-acylglycerol-3P-9,12,15,18-tetraco + 0.0001 1-acylglycerol-3P-9-eicose + 0.0001 1-acylglycerol-3P-9-heptade + 0.0001 1-acylglycerol-3P-9-octade + 0.0001 1-acylglycerol-3P-9-tetrade + 0.0521 1-acylglycerol-3P-arach + 0.0217 1-acylglycerol-3P-cis-vac + 0.0023 1-acylglycerol-3P-dihomo-gamma + 0.0001 1-acylglycerol-3P-docosa + 0.0001 1-acylglycerol-3P-eico + 0.003 1-acylglycerol-3P-gamma-lin + 0.0001 1-acylglycerol-3P-heneico + 0.0001 1-acylglycerol-3P-heptade + 0.0001 1-acylglycerol-3P-hexacosa + 0.0001 1-acylglycerol-3P-hexecose + 0.0001 1-acylglycerol-3P-laur + 0.281 1-acylglycerol-3P-lin + 0.0119 1-acylglycerol-3P-linolen + 0.0024 1-acylglycerol-3P-myrist + 0.0001 1-acylglycerol-3P-nanode + 0.4226 1-acylglycerol-3P-ol + 0.12 1-acylglycerol-3P-palm + 0.0001 1-acylglycerol-3P-palmn + 0.0001 1-acylglycerol-3P-pentade + 0.0384 1-acylglycerol-3P-stea + 0.0001 1-acylglycerol-3P-tetraco + 0.0001 1-acylglycerol-3P-trico + 0.0001 1-acylglycerol-3P-tridec => 1-acylglycerol-3P-bile-PC pool  (cytosol)
   Evidence: PMID 3111757

20. acyl-CoA pool formation and breakdown (MAR10036)
   acyl-CoA pool => 0.0004 (10Z)-heptadecenoyl-CoA + 0.0004 (11Z)-docosenoyl-CoA + 0.0004 (11Z)-eicosenoyl-CoA + 0.0004 (11Z,14Z)-eicosadienoyl-CoA + 0.0004 (11Z,14Z,17Z)-eicosatrienoyl-CoA + 0.0004 (13Z)-docosenoyl-CoA + 0.0004 (13Z)-eicosenoyl-CoA + 0.0004 (13Z)-octadecenoyl-CoA + 0.0004 (13Z,16Z)-docosadienoyl-CoA + 0.0004 (15Z)-tetracosenoyl-CoA + 0.0038 (4Z,7Z,10Z,13Z,16Z)-docosapentaenoyl-CoA + 0.0278 (4Z,7Z,10Z,13Z,16Z,19Z)-docosahexaenoyl-CoA + 0.0004 (5Z,8Z,11Z)-eicosatrienoyl-CoA + 0.0116 (5Z,8Z,11Z,14Z,17Z)-eicosapentaenoyl-CoA + 0.0004 (6Z,9Z)-octadecadienoyl-CoA + 0.0025 (6Z,9Z,12Z,15Z)-octadecatetraenoyl-CoA + 0.0004 (6Z,9Z,12Z,15Z,18Z)-tetracosapentaenoyl-CoA + 0.0004 (6Z,9Z,12Z,15Z,18Z,21Z)-tetracosahexaenoyl-CoA + 0.0004 (7Z)-octadecenoyl-CoA + 0.0004 (7Z)-tetradecenoyl-CoA + 0.0014 (7Z,10Z,13Z,16Z)-docosatetraenoyl-CoA + 0.0059 (7Z,10Z,13Z,16Z,19Z)-docosapentaenoyl-CoA + 0.0004 (8Z,11Z)-eicosadienoyl-CoA + 0.0115 (8Z,11Z,14Z,17Z)-eicosatetraenoyl-CoA + 0.0004 (9E)-octadecenoyl-CoA + 0.0004 (9E)-tetradecenoyl-CoA + 0.0004 (9Z,12Z,15Z,18Z)-tetracosatetraenoyl-CoA + 0.0004 (9Z,12Z,15Z,18Z,21Z)-tetracosapentaenoyl-CoA + 0.0004 10,13,16,19-docosatetraenoyl-CoA + 0.0004 10,13,16-docosatrienoyl-CoA + 0.0004 12,15,18,21-tetracosatetraenoyl-CoA + 0.0004 13,16,19-docosatrienoyl-CoA + 0.0004 5-tetradecenoyl-CoA + 0.0004 7-hexadecenoyl-CoA + 0.0004 9-eicosenoyl-CoA + 0.0004 9-heptadecenoyl-CoA + 0.1083 arachidonyl-CoA + 0.025 cis-vaccenoyl-CoA + 0.0215 dihomo-gamma-linolenoyl-CoA + 0.0004 docosanoyl-CoA + 0.0004 eicosanoyl-CoA + 0.0029 gamma-linolenoyl-CoA + 0.0004 heneicosanoyl-CoA + 0.0004 heptadecanoyl-CoA + 0.0004 hexacosanoyl-CoA + 0.0004 hexacosenoyl-CoA + 0.0004 lauroyl-CoA + 0.0084 linolenoyl-CoA + 0.1915 linoleoyl-CoA + 0.0133 myristoyl-CoA + 0.0004 nonadecanoyl-CoA + 0.1545 oleoyl-CoA + 0.0219 palmitoleoyl-CoA + 0.222 palmitoyl-CoA + 0.0004 pentadecanoyl-CoA + 0.1498 stearoyl-CoA + 0.0004 tetracosanoyl-CoA + 0.0004 tricosanoyl-CoA + 0.0004 tridecanoyl-CoA  (cytosol) Closed in the default model.

21. MAR00553
   0.0001 (10Z)-heptadecenoyl-CoA + 0.0001 (11Z)-docosenoyl-CoA + 0.0001 (11Z)-eicosenoyl-CoA + 0.0001 (11Z,14Z)-eicosadienoyl-CoA + 0.0001 (11Z,14Z,17Z)-eicosatrienoyl-CoA + 0.0001 (13Z)-docosenoyl-CoA + 0.0001 (13Z)-eicosenoyl-CoA + 0.0001 (13Z)-octadecenoyl-CoA + 0.0001 (13Z,16Z)-docosadienoyl-CoA + 0.0001 (15Z)-tetracosenoyl-CoA + 0.0016 (4Z,7Z,10Z,13Z,16Z)-docosapentaenoyl-CoA + 0.0081 (4Z,7Z,10Z,13Z,16Z,19Z)-docosahexaenoyl-CoA + 0.0001 (5Z,8Z,11Z)-eicosatrienoyl-CoA + 0.0003 (5Z,8Z,11Z,14Z,17Z)-eicosapentaenoyl-CoA + 0.0001 (6Z,9Z)-octadecadienoyl-CoA + 0.0025 (6Z,9Z,12Z,15Z)-octadecatetraenoyl-CoA + 0.0001 (6Z,9Z,12Z,15Z,18Z)-tetracosapentaenoyl-CoA + 0.0001 (6Z,9Z,12Z,15Z,18Z,21Z)-tetracosahexaenoyl-CoA + 0.0001 (7Z)-octadecenoyl-CoA + 0.0001 (7Z)-tetradecenoyl-CoA + 0.0032 (7Z,10Z,13Z,16Z)-docosatetraenoyl-CoA + 0.0018 (7Z,10Z,13Z,16Z,19Z)-docosapentaenoyl-CoA + 0.0001 (8Z,11Z)-eicosadienoyl-CoA + 0.0001 (8Z,11Z,14Z,17Z)-eicosatetraenoyl-CoA + 0.0001 (9E)-octadecenoyl-CoA + 0.0001 (9E)-tetradecenoyl-CoA + 0.0001 (9Z,12Z,15Z,18Z)-tetracosatetraenoyl-CoA + 0.0001 (9Z,12Z,15Z,18Z,21Z)-tetracosapentaenoyl-CoA + 0.0001 10,13,16,19-docosatetraenoyl-CoA + 0.0001 10,13,16-docosatrienoyl-CoA + 0.0001 12,15,18,21-tetracosatetraenoyl-CoA + 0.0001 13,16,19-docosatrienoyl-CoA + 0.0001 5-tetradecenoyl-CoA + 0.0229 7-hexadecenoyl-CoA + 0.0001 9-eicosenoyl-CoA + 0.0001 9-heptadecenoyl-CoA + 0.0521 arachidonyl-CoA + 0.0217 cis-vaccenoyl-CoA + 0.0023 dihomo-gamma-linolenoyl-CoA + 0.0001 docosanoyl-CoA + 0.0001 eicosanoyl-CoA + 0.003 gamma-linolenoyl-CoA + 0.0001 heneicosanoyl-CoA + 0.0001 heptadecanoyl-CoA + 0.0001 hexacosanoyl-CoA + 0.0001 hexacosenoyl-CoA + 0.0001 lauroyl-CoA + 0.0119 linolenoyl-CoA + 0.281 linoleoyl-CoA + 0.0024 myristoyl-CoA + 0.0001 nonadecanoyl-CoA + 0.4226 oleoyl-CoA + 0.0001 palmitoleoyl-CoA + 0.12 palmitoyl-CoA + 0.0001 pentadecanoyl-CoA + 0.0384 stearoyl-CoA + 0.0001 tetracosanoyl-CoA + 0.0001 tricosanoyl-CoA + 0.0001 tridecanoyl-CoA => acyl-CoA-bile-PC pool  (cytosol)
   Evidence: PMID 3111757

22. cholesterol-ester pool formation and breakdown (MAR10038)
   cholesterol-ester pool <=> 0.0004 cholesterol-ester-10,13,16,19-docosa + 0.0004 cholesterol-ester-10,13,16-docosa + 0.0004 cholesterol-ester-10-hepta + 0.0004 cholesterol-ester-11,14,17-eico + 0.0004 cholesterol-ester-11,14-eicosa + 0.0004 cholesterol-ester-11-docose + 0.0004 cholesterol-ester-11-eico + 0.0004 cholesterol-ester-12,15,18,21-tetracosa + 0.0004 cholesterol-ester-13,16,19-doco + 0.0004 cholesterol-ester-13,16-docosa + 0.0004 cholesterol-ester-13-docose + 0.0004 cholesterol-ester-13-eicose + 0.0004 cholesterol-ester-13-octade + 0.0004 cholesterol-ester-15-tetra + 0.0278 cholesterol-ester-4,7,10,13,16,19-doco + 0.0038 cholesterol-ester-4,7,10,13,16-docosa + 0.0116 cholesterol-ester-5,8,11,14,17-eico + 0.0004 cholesterol-ester-5,8,11-eico + 0.0004 cholesterol-ester-5-tetra + 0.0004 cholesterol-ester-6,9,12,15,18,21-tetra + 0.0004 cholesterol-ester-6,9,12,15,18-tetraco + 0.0025 cholesterol-ester-6,9,12,15-octa + 0.0004 cholesterol-ester-6,9-octa + 0.0059 cholesterol-ester-7,10,13,16,19-docosa + 0.0014 cholesterol-ester-7,10,13,16-docosa + 0.0004 cholesterol-ester-7-hexa + 0.0004 cholesterol-ester-7-octade + 0.0004 cholesterol-ester-7-tetrade + 0.0115 cholesterol-ester-8,11,14,17-eico + 0.0004 cholesterol-ester-8,11-eico + 0.0004 cholesterol-ester-9,12,15,18,21-tetra + 0.0004 cholesterol-ester-9,12,15,18-tetraco + 0.0004 cholesterol-ester-9-eicose + 0.0004 cholesterol-ester-9-heptade + 0.0004 cholesterol-ester-9-octa + 0.0004 cholesterol-ester-9-tetrade + 0.1083 cholesterol-ester-arach + 0.025 cholesterol-ester-cis-vac + 0.0215 cholesterol-ester-dihomo-gamma + 0.0004 cholesterol-ester-docosa + 0.0004 cholesterol-ester-eico + 0.0029 cholesterol-ester-gamma-lin + 0.0004 cholesterol-ester-heneico + 0.0004 cholesterol-ester-hepta + 0.0004 cholesterol-ester-hexacosa + 0.0004 cholesterol-ester-hexecose + 0.0004 cholesterol-ester-laur + 0.1915 cholesterol-ester-lin + 0.0084 cholesterol-ester-linolen + 0.0133 cholesterol-ester-myrist + 0.0004 cholesterol-ester-nanode + 0.1545 cholesterol-ester-ol + 0.222 cholesterol-ester-palm + 0.0219 cholesterol-ester-palmn + 0.0004 cholesterol-ester-penta + 0.1498 cholesterol-ester-stea + 0.0004 cholesterol-ester-tetraco + 0.0004 cholesterol-ester-trico + 0.0004 cholesterol-ester-tridec  (endoplasmic reticulum)

23. MAR00031
   0.19 1,2-diacylglycerol-LD-TAG pool + 0.0014 1-acyl-PE pool + 0.0024 1-radyl-2-acyl-sn-glycero-3-phosphocholine + 0.0006 2-lysolecithin pool + 0.005 cholesterol + 0.34 cholesterol-ester pool + 0.0008 O-1-alk-1-enyl-2-acyl-sn-glycero-3-phosphoethanolamine + 0.0092 PC-LD pool + 0.0034 PE-LD pool + 0.0016 PI pool + 0.0002 PS-LD pool + 0.0004 SM pool + 0.44 TAG-LD pool + 0.005 fatty acid pool => lipid droplet  (cytosol)
   Genes: PLIN3 or FITM1 or PLIN2 or PLIN1 or PLIN4 or BSCL2 or CIDEA or FITM2

24. MAR00032
   lipid droplet => 0.19 1,2-diacylglycerol-LD-TAG pool + 0.0014 1-acyl-PE pool + 0.0024 1-radyl-2-acyl-sn-glycero-3-phosphocholine + 0.0006 2-lysolecithin pool + 0.005 cholesterol + 0.34 cholesterol-ester pool + 0.0008 O-1-alk-1-enyl-2-acyl-sn-glycero-3-phosphoethanolamine + 0.0092 PC-LD pool + 0.0034 PE-LD pool + 0.0016 PI pool + 0.0002 PS-LD pool + 0.0004 SM pool + 0.44 TAG-LD pool + 0.005 fatty acid pool  (cytosol)
   Genes: PRKACA or PRKACB or PRKACG or FABP4 or PPP1CA or PPP1CC or PPP1CB

25. Fatty acid pool formation and breakdown (MAR10033)
   fatty acid pool <=> 0.0004 (10Z)-heptadecenoic acid + 0.0004 (11Z,14Z)-eicosadienoic acid + 0.0004 (11Z,14Z,17Z)-eicosatrienoic acid + 0.0004 (13Z)-eicosenoic acid + 0.0004 (13Z)-octadecenoic acid + 0.0004 (13Z,16Z)-docosadienoic acid + 0.0038 (4Z,7Z,10Z,13Z,16Z)-DPA + 0.0004 (6Z,9Z)-octadecadienoic acid + 0.0004 (6Z,9Z,12Z,15Z,18Z)-TPA + 0.0004 (6Z,9Z,12Z,15Z,18Z,21Z)-THA + 0.0004 (7Z)-octadecenoic acid + 0.0004 (7Z)-tetradecenoic acid + 0.0004 (9E)-tetradecenoic acid + 0.0004 (9Z,12Z,15Z,18Z)-TTA + 0.0004 (9Z,12Z,15Z,18Z,21Z)-TPA + 0.0004 10,13,16,19-docosatetraenoic acid + 0.0004 10,13,16-docosatriynoic acid + 0.0004 12,15,18,21-tetracosatetraenoic acid + 0.0004 13,16,19-docosatrienoic acid + 0.0004 7-palmitoleic acid + 0.0004 8,11-eicosadienoic acid + 0.0004 9-eicosenoic acid + 0.0004 9-heptadecylenic acid + 0.0014 adrenic acid + 0.1083 arachidonate + 0.0004 behenic acid + 0.0004 cerotic acid + 0.0004 cis-cetoleic acid + 0.0004 cis-erucic acid + 0.0004 cis-gondoic acid + 0.025 cis-vaccenic acid + 0.0278 DHA + 0.0215 dihomo-gamma-linolenate + 0.0059 DPA + 0.0004 eicosanoate + 0.0004 elaidate + 0.0116 EPA + 0.0029 gamma-linolenate + 0.0004 henicosanoic acid + 0.0004 lauric acid + 0.0004 lignocerate + 0.1915 linoleate + 0.0084 linolenate + 0.0004 margaric acid + 0.0004 mead acid + 0.0133 myristic acid + 0.0004 nervonic acid + 0.0004 nonadecylic acid + 0.1545 oleate + 0.0115 omega-3-arachidonic acid + 0.222 palmitate + 0.0219 palmitolate + 0.0004 pentadecylic acid + 0.0004 physeteric acid + 0.1498 stearate + 0.0025 stearidonic acid + 0.0004 tricosanoic acid + 0.0004 tridecylic acid + 0.0004 ximenic acid  (cytosol)

Genes: MGLL, ABHD12, ABHD6, LPL, PLIN3, FITM1, PLIN2, PLIN1, PLIN4, BSCL2, CIDEA, FITM2, PRKACA, PRKACB, PRKACG, FABP4, PPP1CA, PPP1CC, PPP1CB